Cardiolipin Biosynthesis CL(20:4(5Z,8Z,11Z,14Z)/20:5(5Z,8Z,11Z,14Z,17Z)/16:0/22:5(4Z,7Z,10Z,13Z,16Z)) (SMP0337811)

Organism: Mus musculus
Category: Metabolite Pathway / Metabolic

Description
Cardiolipin (CL) is an important component of the inner mitochondrial membrane where it constitutes about 20% of the total lipid composition. It is essential for the optimal function of numerous enzymes that are involved in mitochondrial energy metabolism (Wikipedia). Cardiolipin biosynthesis occurs mainly in the mitochondria, but there also exists an alternative synthesis route for CDP-diacylglycerol that takes place in the endoplasmic reticulum. This second route may supplement this pathway. All membrane-localized enzymes are coloured dark green in the image. First, dihydroxyacetone phosphate (or glycerone phosphate) from glycolysis is used by the cytosolic enzyme glycerol-3-phosphate dehydrogenase [NAD(+)] to synthesize sn-glycerol 3-phosphate. Second, the mitochondrial outer membrane enzyme glycerol-3-phosphate acyltransferase esterifies an acyl-group to the sn-1 position of sn-glycerol 3-phosphate to form 1-acyl-sn-glycerol 3-phosphate (lysophosphatidic acid or LPA). Third, the enzyme 1-acyl-sn-glycerol-3-phosphate acyltransferase converts LPA into phosphatidic acid (PA or 1,2-diacyl-sn-glycerol 3-phosphate) by esterifying an acyl-group to the sn-2 position of the glycerol backbone. PA is then transferred to the inner mitochondrial membrane to continue cardiolipin synthesis. Fourth, magnesium-dependent phosphatidate cytidylyltransferase catalyzes the conversion of PA into CDP-diacylglycerol. Fifth, CDP-diacylglycerol--glycerol-3-phosphate 3-phosphatidyltransferase synthesizes phosphatidylglycerophosphate (PGP). Sixth, phosphatidylglycerophosphatase and protein-tyrosine phosphatase dephosphorylates PGP to form phosphatidylglycerol (PG). Last, cardiolipin synthase catalyzes the synthesis of cardiolipin by transferring a phosphatidyl group from a second CDP-diacylglycerol to PG. It requires a divalent metal cation cofactor.

References
PMID 3027100, PMID 3755721, PMID 3015943, PMID 1721057, PMID 16682971, PMID 16141072